One subsystem of C_beijerinckii_13821 (DriesClose/Validation-PaRMMoSaHN), a genome-scale metabolic model of an organism or community that the file does not name: 42 reactions and 6 genes.

1. Succinyl-CoA:acetyl-CoA C-acyltransferase, EC 2.3.1.9, 2.3.1.16
   CoA + 3-Oxoadipyl-CoA → Acetyl-CoA + Succinyl-CoA  (cytosol)
   Genes: EGBHEG_13825 or EGBHEG_24725
   KEGG R00829; MetaNetX MNXR94967

2. (S)-3-Hydroxybutanoyl-CoA:NAD+ oxidoreductase, EC 1.1.1.35
   NAD + (S)-3-Hydroxybutyryl-CoA ⇌ H+ + NADH + Acetoacetyl-CoA  (cytosol)
   Genes: EGBHEG_23535
   KEGG R01975; MetaNetX MNXR100541

3. 3-Hydroxypropionyl-CoA hydro-lyase, EC 4.2.1.116
   3-Hydroxypropanoyl-CoA ⇌ H2O + Acrylyl-CoA  (cytosol)
   Genes: EGBHEG_23555
   KEGG R03045; MetaNetX MNXR100691

4. 3-Hydroxyisopentyl-CoA hydro-lyase, EC 4.2.1.17
   3-Hydroxyisovaleryl-CoA ⇌ H2O + H+ + Dimethylacryloyl-CoA  (cytosol)
   Genes: EGBHEG_23555
   KEGG R04137; MetaNetX MNXR97882

5. (S)-3-Hydroxydodecanoyl-CoA hydro-lyase, EC 4.2.1.74
   (S)-3-Hydroxydodecanoyl-CoA ⇌ H2O + (2E)-Dodecenoyl-CoA  (cytosol)
   Genes: EGBHEG_23555
   KEGG R04170; MetaNetX MNXR97890

6. (2S,3S)-3-Hydroxy-2-methylbutanoyl-CoA hydro-liase, EC 4.2.1.17
   2-methyl-3-hydroxy-butyryl-CoA ⇌ H2O + Tiglyl-CoA  (cytosol)
   Genes: EGBHEG_23555
   KEGG R04204; MetaNetX MNXR97894

7. Enoyl-CoA-hydratase-1, EC 4.2.1.17
   H2O + H+ + Tiglyl-CoA ⇌ 3-Hydroxy-2-methyl-butyryl-CoA  (cytosol)
   Genes: EGBHEG_23555

8. (S)-3-Hydroxyisobutyryl-CoA hydro-lyase, EC 4.2.1.17
   H2O + Methacrylyl-CoA ⇌ (S)-3-Hydroxyisobutyryl-CoA  (cytosol)
   Genes: EGBHEG_23555
   MetaNetX MNXR97885

9. (S)-3-Hydroxyhexadecanoyl-CoA:NAD+ oxidoreductase, EC 1.1.1.35
   NAD + (S)-3-Hydroxyhexadecanoyl-CoA ⇌ H+ + NADH + 3-Oxopalmitoyl-CoA  (cytosol)
   Genes: EGBHEG_18890 or EGBHEG_23535
   KEGG R04737; MetaNetX MNXR100548

10. (S)-3-Hydroxyhexadecanoyl-CoA hydro-lyase, EC 4.2.1.74
   (S)-3-Hydroxyhexadecanoyl-CoA ⇌ H2O + (2E)-Hexadecenoyl-CoA  (cytosol)
   Genes: EGBHEG_23555
   KEGG R04738; MetaNetX MNXR97892

11. (S)-3-Hydroxydodecanoyl-CoA:NAD+ oxidoreductase, EC 1.1.1.35
   NAD + (S)-3-Hydroxydodecanoyl-CoA ⇌ H+ + NADH + 3-Oxododecanoyl-CoA  (cytosol)
   Genes: EGBHEG_18890 or EGBHEG_23535
   KEGG R04741; MetaNetX MNXR100546

12. (S)-Hydroxydecanoyl-CoA:NAD+ oxidoreductase, EC 1.1.1.35
   NAD + (S)-Hydroxydecanoyl-CoA ⇌ H+ + NADH + 3-Oxodecanoyl-CoA  (cytosol)
   Genes: EGBHEG_18890 or EGBHEG_23535
   KEGG R04743; MetaNetX MNXR100545

13. (S)-Hydroxydecanoyl-CoA hydro-lyase, EC 4.2.1.74
   (S)-Hydroxydecanoyl-CoA ⇌ H2O + (2E)-Decenoyl-CoA  (cytosol)
   Genes: EGBHEG_23555
   KEGG R04744; MetaNetX MNXR97889

14. (S)-Hydroxyoctanoyl-CoA:NAD+ oxidoreductase, EC 1.1.1.35
   NAD + (S)-Hydroxyoctanoyl-CoA ⇌ H+ + NADH + 3-Oxooctanoyl-CoA  (cytosol)
   Genes: EGBHEG_18890 or EGBHEG_23535
   KEGG R04745; MetaNetX MNXR100544

15. (S)-Hydroxyoctanoyl-CoA hydro-lyase, EC 4.2.1.74
   (S)-Hydroxyoctanoyl-CoA ⇌ H2O + (2E)-Octenoyl-CoA  (cytosol)
   Genes: EGBHEG_23555
   KEGG R04746; MetaNetX MNXR97888

16. (S)-Hydroxyhexanoyl-CoA:NAD+ oxidoreductase, EC 1.1.1.35
   NAD + (S)-Hydroxyhexanoyl-CoA ⇌ H+ + NADH + 3-Oxohexanoyl-CoA  (cytosol)
   Genes: EGBHEG_18890 or EGBHEG_23535
   KEGG R04748; MetaNetX MNXR100543

17. (S)-Hydroxyhexanoyl-CoA hydro-lyase, EC 4.2.1.74
   (S)-Hydroxyhexanoyl-CoA ⇌ H2O + (2E)-Hexenoyl-CoA  (cytosol)
   Genes: EGBHEG_23555
   KEGG R04749; MetaNetX MNXR97886

18. 3alpha,7alpha,24-trihydroxy-5beta-cholestanoyl-CoA:NAD+ oxidoreductase, EC 1.1.1.35
   NAD + 3alpha,7alpha,24-Trihydroxy-5beta-cholestanoyl-CoA ⇌ H+ + NADH + 3alpha,7alpha-Dihydroxy-5beta-24-oxocholestanoyl-CoA  (cytosol)
   Genes: EGBHEG_23535
   KEGG R04810; MetaNetX MNXR109134

19. 3alpha,7alpha,12alpha,24-tetrahydroxy-5beta-cholestanoyl-CoA:NAD+ oxidoreductase, EC 1.1.1.35
   NAD + 3alpha,7alpha,12alpha,24-Tetrahydroxy-5beta-cholestanoyl-CoA ⇌ H+ + NADH + 3alpha,7alpha,12alpha-Trihydroxy-5beta-24-oxocholestanoyl-CoA  (cytosol)
   Genes: EGBHEG_23535
   KEGG R04812; MetaNetX MNXR109136

20. 3alpha,7alpha,12alpha,24-tetrahydroxy-5beta-cholestanoyl-CoA:NAD+ oxidoreductase, EC 1.1.1.35
   NAD + (24R,25R)-3alpha,7alpha,12alpha,24-Tetrahydroxy-5beta-cholestan-26- oyl-CoA ⇌ H+ + NADH + 3alpha,7alpha,12alpha-Trihydroxy-5beta-24-oxocholestanoyl-CoA  (cytosol)
   Genes: EGBHEG_23535

21. (3S)-3-Hydroxyacyl-CoA:NAD+ oxidoreductase, EC 1.1.1.35
   NAD + (Hydroxymethylphenyl)succinyl-CoA ⇌ H+ + NADH + Benzoylsuccinyl-CoA  (cytosol)
   Genes: EGBHEG_23535
   KEGG R05575; MetaNetX MNXR109693

22. cis-2-Methyl-5-isopropylhexa-2,5-dienoyl-CoA hydro-lyase, EC 4.2.1.17
   H2O + cis-2-Methyl-5-isopropylhexa-2,5-dienoyl-CoA ⇌ 3-Hydroxy-2,6-dimethyl-5-methylene-heptanoyl-CoA  (cytosol)
   Genes: EGBHEG_23555
   KEGG R06411; MetaNetX MNXR110228

23. trans-2-Methyl-5-isopropylhexa-2,5-dienoyl-CoA hydro-lyase, EC 4.2.1.17
   H2O + trans-2-Methyl-5-isopropylhexa-2,5-dienoyl-CoA ⇌ 3-Hydroxy-2,6-dimethyl-5-methylene-heptanoyl-CoA  (cytosol)
   Genes: EGBHEG_23555
   KEGG R06412; MetaNetX MNXR110229

24. (S)-3-hydroxyacyl-CoA:NAD+ oxidoreductase, EC 1.1.1.35
   H+ + NADH + 3-Oxoadipyl-CoA → NAD + (3S)-3-Hydroxyadipyl-CoA  (cytosol)
   Genes: EGBHEG_23535
   KEGG R06941; MetaNetX MNXR100555

25. (3S)-3-hydroxyacyl-CoA hydro-lyase, EC 4.2.1.17
   H2O + 5-Carboxy-2-pentenoyl-CoA ⇌ H+ + (3S)-3-Hydroxyadipyl-CoA  (cytosol)
   Genes: EGBHEG_23555
   MetaNetX MNXR110666

26. (3S)-3-Hydroxyacyl-CoA:NAD+ oxidoreductase, EC 1.1.1.35
   NAD + (S)-3-Hydroxyacyl-CoA ⇌ H+ + NADH + 3-Oxoacyl-CoA  (cytosol)
   Genes: EGBHEG_18890 or EGBHEG_23535
   KEGG R01778; MetaNetX MNXR100551

27. (3S)-3-Hydroxyacyl-CoA hydro-lyase, EC 4.2.1.74
   (S)-3-Hydroxyacyl-CoA ⇌ H2O + trans-2-Enoyl-CoA  (cytosol)
   Genes: EGBHEG_23555
   KEGG R02685; MetaNetX MNXR107667

28. (3R)-3-Hydroxyacyl-CoA hydro-lyase, EC 4.2.1.17
   (R)-3-Hydroxyacyl-CoA ⇌ H2O + cis-2,3-Dehydroacyl-CoA  (cytosol)
   Genes: EGBHEG_23555
   KEGG R03224; MetaNetX MNXR108030

29. (S)-3-Hydroxytetradecanoyl-CoA:NAD+ oxidoreductase, EC 1.1.1.35
   H+ + NADH + 3-Oxotetradecanoyl-CoA → NAD + (S)-3-Hydroxytetradecanoyl-CoA  (cytosol)
   Genes: EGBHEG_18890 or EGBHEG_23535
   KEGG R04739; MetaNetX MNXR100547

30. (S)-3-Hydroxytetradecanoyl-CoA hydro-lyase, EC 4.2.1.74
   (S)-3-Hydroxytetradecanoyl-CoA ⇌ H2O + (2E)-Tetradecenoyl-CoA  (cytosol)
   Genes: EGBHEG_23555
   KEGG R04740; MetaNetX MNXR97891

31. rxn07679, EC 4.2.1.74
   3-Hydroxy-OPC8-CoA ⇌ H2O + trans-2-Enoyl-OPC8-CoA  (cytosol)
   Genes: EGBHEG_23555
   KEGG R07889; MetaNetX MNXR111472

32. rxn07680, EC 1.1.1.35
   NAD + 3-Hydroxy-OPC8-CoA ⇌ H+ + NADH + 3-Oxo-OPC8-CoA  (cytosol)
   Genes: EGBHEG_18890 or EGBHEG_23535
   KEGG R07890; MetaNetX MNXR111473

33. rxn07683, EC 4.2.1.74
   3-Hydroxy-OPC6-CoA ⇌ H2O + trans-2-Enoyl-OPC6-CoA  (cytosol)
   Genes: EGBHEG_23555
   KEGG R07893; MetaNetX MNXR111476

34. rxn07684, EC 1.1.1.35
   NAD + 3-Hydroxy-OPC6-CoA ⇌ H+ + NADH + 3-Oxo-OPC6-CoA  (cytosol)
   Genes: EGBHEG_18890 or EGBHEG_23535
   KEGG R07894; MetaNetX MNXR111477

35. rxn07687, EC 4.2.1.74
   3-Hydroxy-OPC4-CoA ⇌ H2O + trans-2-Enoyl-OPC4-CoA  (cytosol)
   Genes: EGBHEG_23555
   KEGG R07897; MetaNetX MNXR111480

36. rxn07688, EC 1.1.1.35
   NAD + 3-Hydroxy-OPC4-CoA ⇌ H+ + NADH + 3-Oxo-OPC4-CoA  (cytosol)
   Genes: EGBHEG_18890 or EGBHEG_23535
   KEGG R07898; MetaNetX MNXR111481

37. 3-hydroxy-5-methylhex-4-enoyl-CoA hydro-lyase, EC 4.2.1.17
   H2O + (2E)-5-Methylhexa-2,4-dienoyl-CoA ⇌ 3-Hydroxy-5-methylhex-4-enoyl-CoA  (cytosol)
   Genes: EGBHEG_23555
   KEGG R08093; MetaNetX MNXR111672

38. 3-hydroxy-5-methylhex-4-enoyl-CoA:NAD+ oxidoreductase, EC 1.1.1.35
   NAD + 3-Hydroxy-5-methylhex-4-enoyl-CoA ⇌ H+ + NADH + 5-Methyl-3-oxo-4-hexenoyl-CoA  (cytosol)
   Genes: EGBHEG_23535
   KEGG R08094; MetaNetX MNXR111673

39. 3-hydroxyacyl-CoA dehydratase (3-hydroxyoctadecanoyl-CoA), EC 4.2.1.17
   (S)-3-Hydroxyoctadecanoyl-CoA ⇌ H2O + (2E)-Octadecenoyl-CoA  (cytosol)
   Genes: EGBHEG_23555

40. 3-hydroxyacyl-CoA dehydrogenase (3-oxooctadecanoyl-CoA), EC 1.1.1.35
   NAD + (S)-3-Hydroxyoctadecanoyl-CoA → H+ + NADH + 3-Oxostearoyl-CoA  (cytosol)
   Genes: EGBHEG_23535

41. Enoyl-CoA hydratase, EC 4.2.1.17
   H2O + H+ + Methacrylyl-CoA ⇌ 3-Hydroxyisobutyryl-CoA  (cytosol)
   Genes: EGBHEG_23555

42. 3-Hydroxy-2-methylpropanoate:NAD+ oxidoreductase, EC 1.1.1.35
   NAD + (2R)-3-hydroxy-2-methylpropanoate ⇌ H+ + NADH + (2S)-2-methyl-3-oxopropanoate  (cytosol)
   Genes: EGBHEG_20250 or EGBHEG_23535

Subsystem: phenylacetate degradation I (aerobic)